Cardiolipin Biosynthesis CL(14:1(9Z)/22:0/22:0/22:0) (SMP0097660, PW098683)

Organism: Drosophila melanogaster
Category: Metabolite Pathway / Metabolic

Reactions:
1. NADH + Dihydroxyacetone phosphate + Hydrogen Ion => NAD + Glycerol 3-phosphate; catalysed by Glycerol-3-phosphate dehydrogenase [NAD(+)], cytoplasmic (Gpdh)
2. Myristoleoyl-CoA + Glycerol 3-phosphate => Coenzyme A + LPA(14:1(9Z)/0:0); catalysed by BcDNA.GH07066 (mino)
3. Docosanoyl-CoA + LPA(14:1(9Z)/0:0) => Coenzyme A + PA(14:1(9Z)/22:0); catalysed by 1-acyl-sn-glycerol-3-phosphate acyltransferase (Agpat1)
4. Transport: PA(14:1(9Z)/22:0) [Mitochondrial Outer Membrane] => PA(14:1(9Z)/22:0) [Mitochondrial Inner Membrane]
5. PA(14:1(9Z)/22:0) + Cytidine triphosphate => Pyrophosphate + CDP-DG(14:1(9Z)/22:0); catalysed by Phosphatidate cytidylyltransferase (CdsA-RA); EC 2.7.7.41
6. Glycerol 3-phosphate + CDP-DG(14:1(9Z)/22:0) => Cytidine monophosphate + PGP(14:1(9Z)/22:0); catalysed by CDP-diacylglycerol--glycerol-3-phosphate 3-phosphatidyltransferase (PL D); EC 2.7.8.5
7. Water + PGP(14:1(9Z)/22:0) => PG(14:1(9Z)/22:0) + Phosphate; catalysed by Phosphatidylglycerophosphatase and protein-tyrosine phosphatase 1 (PTPMT1)
8. PG(14:1(9Z)/22:0) + CDP-DG(22:0/22:0) => Cytidine monophosphate + CL(14:1(9Z)/22:0/22:0/22:0); catalysed by Probable cardiolipin synthase (CMP-forming) (CLS)

Linked pathways:
Glycolysis via Dihydroxyacetone phosphate

Proteins:
Phosphatidate cytidylyltransferase (CdsA-RA, B6IDT4); BcDNA.GH07066 (mino, Q9Y137); 1-acyl-sn-glycerol-3-phosphate acyltransferase (Agpat1, Q9VYJ4); Glycerol-3-phosphate dehydrogenase [NAD(+)], cytoplasmic (Gpdh, Q9VML0); CDP-diacylglycerol--glycerol-3-phosphate 3-phosphatidyltransferase (PL D, Q9VE36); Phosphatidylglycerophosphatase and protein-tyrosine phosphatase 1 (PTPMT1, Q9VCI6); Probable cardiolipin synthase (CMP-forming) (CLS, Q9VBN4)

Metabolites:
CDP-DG(14:1(9Z)/22:0); CDP-DG(22:0/22:0); CL(14:1(9Z)/22:0/22:0/22:0); Coenzyme A; Cytidine monophosphate; Cytidine triphosphate; Dihydroxyacetone phosphate; Docosanoyl-CoA; Glycerol 3-phosphate; Hydrogen Ion; LPA(14:1(9Z)/0:0); Myristoleoyl-CoA; NAD; NADH; PA(14:1(9Z)/22:0); PG(14:1(9Z)/22:0); PGP(14:1(9Z)/22:0); Phosphate; Pyrophosphate; Water

Summary:
Cardiolipin (CL) is an important component of the inner mitochondrial membrane where it constitutes about 20% of the total lipid composition. It is essential for the optimal function of numerous enzymes that are involved in mitochondrial energy metabolism (Wikipedia). Cardiolipin biosynthesis occurs mainly in the mitochondria, but there also exists an alternative synthesis route for CDP-diacylglycerol that takes place in the endoplasmic reticulum. This second route may supplement this pathway. All membrane-localized enzymes are coloured dark green in the image. First, dihydroxyacetone phosphate (or glycerone phosphate) from glycolysis is used by the cytosolic enzyme glycerol-3-phosphate dehydrogenase [NAD(+)] to synthesize sn-glycerol 3-phosphate. Second, the mitochondrial outer membrane enzyme glycerol-3-phosphate acyltransferase esterifies an acyl-group to the sn-1 position of sn-glycerol 3-phosphate to form 1-acyl-sn-glycerol 3-phosphate (lysophosphatidic acid or LPA). Third, the enzyme 1-acyl-sn-glycerol-3-phosphate acyltransferase converts LPA into phosphatidic acid (PA or 1,2-diacyl-sn-glycerol 3-phosphate) by esterifying an acyl-group to the sn-2 position of the glycerol backbone. PA is then transferred to the inner mitochondrial membrane to continue cardiolipin synthesis. Fourth, magnesium-dependent phosphatidate cytidylyltransferase catalyzes the conversion of PA into CDP-diacylglycerol. Fifth, CDP-diacylglycerol--glycerol-3-phosphate 3-phosphatidyltransferase synthesizes phosphatidylglycerophosphate (PGP). Sixth, phosphatidylglycerophosphatase and protein-tyrosine phosphatase dephosphorylates PGP to form phosphatidylglycerol (PG). Last, cardiolipin synthase catalyzes the synthesis of cardiolipin by transferring a phosphatidyl group from a second CDP-diacylglycerol to PG. It requires a divalent metal cation cofactor.

References:
PMID 21676256, PMID 22409430, PMID 21985965, PMID 10731132, PMID 12537568, PMID 12537572